De Novo Triacylglycerol Biosynthesis TG(18:0/20:4(8Z,11Z,14Z,17Z)/22:0) (SMP0018769, PW019644)

Organism: Homo sapiens
Category: Metabolite Pathway / Metabolic

Summary
A triglyceride (TG, triacylglycerol, TAG, or triacylglyceride) is an ester derived from glycerol and three fatty acids. Triglycerides are the main constituents of body fat in humans and other animals, as well as vegetable fat. They are also present in the blood to enable the bidirectional transference of adipose fat and blood glucose from the liver, and are a major component of human skin oils. (Wikipedia) De novo biosynthesis of triglycerides is also known as the phosphatidic acid pathway, and it is mainly associated with the liver and adipose tissue. All membrane-localized enzymes are coloured dark green in the image. First, dihydroxyacetone phosphate (or glycerone phosphate) from glycolysis is used by the cytosolic enzyme glycerol-3-phosphate dehydrogenase [NAD(+)] to synthesize sn-glycerol 3-phosphate. Second, the mitochondrial outer membrane enzyme glycerol-3-phosphate acyltransferase esterifies an acyl-group to the sn-1 position of sn-glycerol 3-phosphate to form 1-acyl-sn-glycerol 3-phosphate (lysophosphatidic acid or LPA). The next three steps are localized to the endoplasmic reticulum membrane. The enzyme 1-acyl-sn-glycerol-3-phosphate acyltransferase converts LPA into phosphatidic acid (1,2-diacyl-sn-glycerol 3-phosphate) by esterifying an acyl-group to the sn-2 position of the glycerol backbone. Next, magnesium-dependent phosphatidate phosphatase catalyzes the conversion of phosphatidic acid into diacylglycerol. Last, the enzyme diacylglycerol O-acyltransferase synthesizes triacylglycerol from diacylglycerol and a fatty acyl-CoA.

Proteins
Glycerol-3-phosphate acyltransferase 1, mitochondrial (GPAM, Q9HCL2); Glycerol-3-phosphate dehydrogenase [NAD(+)], cytoplasmic (GPD1, P21695); 1-acyl-sn-glycerol-3-phosphate acyltransferase alpha (AGPAT1, Q99943); Diacylglycerol O-acyltransferase 1 (DGAT1, O75907); Phosphatidate phosphatase LPIN1 (LPIN1, Q14693)

Metabolites
Coenzyme A; DG(18:0/20:4(8Z,11Z,14Z,17Z)/0:0); Dihydroxyacetone phosphate; Docosanoyl-CoA; Eicosatetraenoyl-CoA; Glycerol 3-phosphate; Hydrogen Ion; LPA(18:0/0:0); NAD; NADH; PA(18:0/20:4(8Z,11Z,14Z,17Z)); Phosphate; Stearoyl-CoA; TG(18:0/20:4(8Z,11Z,14Z,17Z)/22:0); Water

Reactions
1. NADH + Dihydroxyacetone phosphate + Hydrogen Ion => NAD + Glycerol 3-phosphate; enzyme: Glycerol-3-phosphate dehydrogenase [NAD(+)], cytoplasmic (GPD1)
2. Stearoyl-CoA + Glycerol 3-phosphate => Coenzyme A + LPA(18:0/0:0); enzyme: Glycerol-3-phosphate acyltransferase 1, mitochondrial (GPAM)
3. LPA(18:0/0:0) + Eicosatetraenoyl-CoA => Coenzyme A + PA(18:0/20:4(8Z,11Z,14Z,17Z)); enzyme: 1-acyl-sn-glycerol-3-phosphate acyltransferase alpha (AGPAT1)
4. Water + PA(18:0/20:4(8Z,11Z,14Z,17Z)) => DG(18:0/20:4(8Z,11Z,14Z,17Z)/0:0) + Phosphate; enzyme: Phosphatidate phosphatase LPIN1 (LPIN1)
5. DG(18:0/20:4(8Z,11Z,14Z,17Z)/0:0) + Docosanoyl-CoA => Coenzyme A + TG(18:0/20:4(8Z,11Z,14Z,17Z)/22:0); enzyme: Diacylglycerol O-acyltransferase 1 (DGAT1)

Linked pathways
Glycolysis via Dihydroxyacetone phosphate

References
PMID 18238778, PMID 21873652, PMID 16214399, PMID 8944226, PMID 24549054, PMID 7772607, PMID 14702039, PMID 17974005